Pathway: Folate biosynthesis - Alteromonas mediterranea DE
KEGG pathway amc00790
Organism: Alteromonas mediterranea DE (Prokaryotes > Bacteria > other Gammaproteobacteria > Alteromonas)
Derived from the reference map by orthology, which does not show that the pathway is active here.
Only part of this genome's gene assignments is listed here.
Class: Metabolism > Metabolism of cofactors and vitamins

Reactions
  GTP => Formamidopyrimidine nucleoside triphosphate. GTP + H2O <=> Formamidopyrimidine nucleoside triphosphate (R00428, EC 3.5.4.16). Catalysed by GTP cyclohydrolase IA: MADE_000001023420.
  Formamidopyrimidine nucleoside triphosphate => 2,5-Diaminopyrimidine nucleoside triphosphate. Formamidopyrimidine nucleoside triphosphate + H2O <=> 2,5-Diaminopyrimidine nucleoside triphosphate + Formate (R05046, EC 3.5.4.16). Catalysed by GTP cyclohydrolase IA: MADE_000001023420.
  2,5-Diaminopyrimidine nucleoside triphosphate <=> 2,5-Diamino-6-(5'-triphosphoryl-3',4'-trihydroxy-2'-oxopentyl)-amino-4-oxopyrimidine (R05048, EC 3.5.4.16). Catalysed by GTP cyclohydrolase IA: MADE_000001023420.
  2,5-Diamino-6-(5'-triphosphoryl-3',4'-trihydroxy-2'-oxopentyl)-amino-4-oxopyrimidine => 7,8-Dihydroneopterin 3'-triphosphate. 7,8-Dihydroneopterin 3'-triphosphate + H2O <=> 2,5-Diamino-6-(5'-triphosphoryl-3',4'-trihydroxy-2'-oxopentyl)-amino-4-oxopyrimidine (R04639, EC 3.5.4.16). Catalysed by GTP cyclohydrolase IA: MADE_000001023420.
  7,8-Dihydroneopterin 3'-triphosphate => 7,8-Dihydroneopterin. 7,8-Dihydroneopterin 3'-triphosphate + 3 H2O <=> 7,8-Dihydroneopterin + 3 Orthophosphate (R04620, EC 3.1.3.1). Catalysed by alkaline phosphatase: MADE_1013045.
  7,8-Dihydroneopterin => 6-(Hydroxymethyl)-7,8-dihydropterin. 7,8-Dihydroneopterin <=> Glycolaldehyde + 6-(Hydroxymethyl)-7,8-dihydropterin (R03504, EC 4.1.2.25). Catalysed by 7,8-dihydroneopterin aldolase/epimerase/oxygenase: MADE_1003800.
  6-(Hydroxymethyl)-7,8-dihydropterin => 6-Hydroxymethyl-7,8-dihydropterin diphosphate. ATP + 6-(Hydroxymethyl)-7,8-dihydropterin <=> AMP + 6-Hydroxymethyl-7,8-dihydropterin diphosphate (R03503, EC 2.7.6.3). Catalysed by 2-amino-4-hydroxy-6-hydroxymethyldihydropteridine diphosphokinase: MADE_1018435.
  7-Cyano-7-carbaguanine => 7-Aminomethyl-7-carbaguanine. 7-Aminomethyl-7-carbaguanine + 2 NADP+ <=> 7-Cyano-7-carbaguanine + 2 NADPH + 2 H+ (R07605, EC 1.7.1.13). Catalysed by 7-cyano-7-deazaguanine reductase: queF (MADE_1004900).
  (8S)-3',8-Cyclo-7,8-dihydroguanosine 5'-triphosphate => Precursor Z. (8S)-3',8-Cyclo-7,8-dihydroguanosine 5'-triphosphate + H2O <=> Precursor Z + Diphosphate (R11372, EC 4.6.1.17). Catalysed by cyclic pyranopterin monophosphate synthase: moaC (MADE_1013530).
  7,8-Dihydroneopterin 3'-triphosphate <=> 7,8-Dihydromonapterin 3'-triphosphate (R11082, EC 5.1.99.7). Catalysed by D-erythro-7,8-dihydroneopterin triphosphate epimerase: folX (MADE_1006840).
  7,8-Dihydroneopterin => 7,8-Dihydroxanthopterin. 7,8-Dihydroneopterin + Oxygen <=> 7,8-Dihydroxanthopterin + Formate + Glycolaldehyde (R11037, EC 1.13.11.81). Catalysed by 7,8-dihydroneopterin aldolase/epimerase/oxygenase: MADE_1003800.
  7,8-Dihydroneopterin <=> 7,8-Dihydromonapterin (R11073, EC 5.1.99.8). Catalysed by 7,8-dihydroneopterin aldolase/epimerase/oxygenase: MADE_1003800.
  Tetrahydrobiopterin => 4a-Hydroxytetrahydrobiopterin. L-Phenylalanine + Tetrahydrobiopterin + Oxygen <=> L-Tyrosine + 4a-Hydroxytetrahydrobiopterin (R07211, EC 1.14.16.1). Catalysed by phenylalanine-4-hydroxylase: phhA (MADE_1006175).
  4a-Hydroxytetrahydrobiopterin => Dihydrobiopterin. 4a-Hydroxytetrahydrobiopterin <=> Dihydrobiopterin + H2O (R04734, EC 4.2.1.96). Catalysed by 4a-hydroxytetrahydrobiopterin dehydratase: MADE_1008895.
